One subsystem of AGORA2 Cutibacterium acnes HL044PA1, a genome-scale metabolic model of Cutibacterium acnes HL044PA1, version 2.01: 15 reactions and 18 genes.

1. Methyltransferase, EC 2.1.1.-
   5 Methyltetrahydropteroyltri L glutamate + S-Adenosyl-L-homocysteine + proton <=> S-Adenosyl-L-methionine + Tetrahydropteroyltri L glutamate  (cytosol)
   Genes: HMPREF9607_RS07835

2. S-adenosylhomocysteine nucleosidase reversible, EC 3.2.2.9
   S-Adenosyl-L-homocysteine + Water <=> Adenine + S-Ribosyl-L-homocysteine  (cytosol)
   Genes: HMPREF9607_RS09615 and HMPREF9607_RS09615

3. S-ribosylhomocysteine cleavage enzyme, EC 4.4.1.21
   S-Ribosyl-L-homocysteine => 4,5-dihydroxy-2,3-pentanedione + L-homocysteine  (cytosol)
   Genes: HMPREF9607_RS06055

4. Cystathionine Beta-Synthase, EC 4.2.1.22
   L-homocysteine + L-serine => L-cystathionine + Water  (cytosol)
   Genes: 765109.3.1960_5.peg

5. cystathionine b-lyase, EC 4.4.1.8
   L-cystathionine + Water => L-homocysteine + Ammonium + Pyruvate  (cytosol)
   Genes: 765109.3.969_18.peg

6. Methionine Synthase, EC 2.1.1.13
   5-Methyltetrahydrofolate + L-homocysteine => proton + L-methionine + 5,6,7,8-Tetrahydrofolate  (cytosol)
   Genes: 765109.3.2363.peg or 765109.3.2364.peg or 765109.3.2365.peg

7. Methionine Adenosyltransferase, EC 2.5.1.6
   ATP + Water + L-methionine => S-Adenosyl-L-methionine + hydrogenphosphate + Diphosphate  (cytosol)
   Genes: HMPREF9607_RS10765

8. L-methionine-S-oxide reductase, reversible, EC 1.8.4.13, 1.8.4.14
   L-Methionine Sulfoxide + Reduced thioredoxin <=> Water + L-methionine + Oxidized thioredoxin  (cytosol)
   Genes: HMPREF9607_RS01800

9. cysteine synthase (Thiosulfate), EC 2.5.1.47
   O-Acetyl-L-serine + Reduced thioredoxin + thiosulfate(2-) <=> Acetate + L-cysteine + proton + Sulfite + Oxidized thioredoxin  (cytosol)
   Genes: HMPREF9607_RS08920

10. O-Acetyl-L-homoserine succinate-lyase (adding cysteine), EC 2.5.1.48
   O-Acetyl-L-homoserine + L-cysteine => Acetate + L-cystathionine + proton  (cytosol)
   Genes: 765109.3.1252.peg

11. 5 methyltetrahydropteroyltriglutamate homocysteine S methyltransferase, EC 2.1.1.14
   5 Methyltetrahydropteroyltri L glutamate + L-homocysteine => L-methionine + Tetrahydropteroyltri L glutamate  (cytosol)
   Genes: 765109.3.1716_18.peg

12. homoserine O-trans-acetylase, EC 2.3.1.31
   Acetyl-CoA + L-homoserine <=> O-Acetyl-L-homoserine + Coenzyme A  (cytosol)
   Genes: 765109.3.2385.peg or 765109.3.2387.peg

13. Serine acetyltransferase (EC 2.3.1.30)
   Acetyl-CoA + L-serine => O-Acetyl-L-serine + Coenzyme A  (cytosol)
   Genes: 765109.3.1621_3.peg or 765109.3.2739_1.peg

14. cysteine synthase, EC 2.5.1.47
   O-Acetyl-L-serine + Hydrogen sulfide => Acetate + L-cysteine + proton  (cytosol)
   Genes: 765109.3.1960_5.peg

15. L-Serine Ammonia-Lyase Ec:4.3.1.17
   L-serine => Ammonium + Pyruvate  (cytosol)
   Genes: HMPREF9607_RS05790 and HMPREF9607_RS05790

Subsystem: Methionine and cysteine metabolism